One subsystem of AGORA2 Salmonella enterica subsp enterica serovar Typhi str ST0208, a genome-scale metabolic model of Salmonella enterica subsp enterica serovar Typhi str ST0208, version 2.01: 16 reactions and 20 genes.

1. ATP:2-deoxy-5-hydroxymethylcytidine-5-diphosphate phosphotransferase
   2-Deoxy-5-hydroxymethylcytidine-5-diphosphate + ATP ⇌ 2-Deoxy-5-hydroxymethylcytidine-5-triphosphate + ADP  (cytosol)
   Genes: WP_000963846.1

2. Cytosine Deaminase, EC 3.5.4.1
   cytosine + Water + proton → Ammonium + uracil  (cytosol)
   Genes: Y3W_RS0100830 or WP_001180693.1

3. Pyrimidine-Nucleoside Phosphorylase (Uracil), EC 2.4.2.2, 2.4.2.3
   hydrogenphosphate + Uridine ⇌ alpha-D-Ribose 1-phosphate + uracil  (cytosol)
   Genes: Y3W_RS0106815 or WP_000045169.1 or WP_001182428.1

4. dCTP aminohydrolase (dUMP-forming)
   dCTP + 2 Water → dUMP + Ammonium + Diphosphate  (cytosol)
   Genes: Y3W_RS0107650 or WP_000553529.1

5. 5-Nucleotidase (dUMP), EC 3.1.3.5, 3.1.3.89
   dUMP + Water → Deoxyuridine + hydrogenphosphate  (cytosol)
   Genes: (Y3W_RS0121250 or Y3W_RS0111250) or Y3W_RS0122135

6. Dihydropyrimidinase (5, 6-Dihydrouracil), EC 3.5.2.2
   5,6-dihydrouracil + Water → N-carbamoyl-beta-alaninate + proton  (cytosol)
   Genes: Y3W_RS0103140

7. Dihydropyrimidinase (Dihydrothymine), EC 3.5.2.2
   5,6-dihydrothymine + Water → 3-Ureidoisobutyrate + proton  (cytosol)
   Genes: Y3W_RS0103140

8. DUTP Diphosphatase, EC 3.6.1.-, 3.6.1.23, 3.6.1.9
   dUTP + Water → dUMP + proton + Diphosphate  (cytosol)
   Genes: (WP_000976078.1 or Y3W_RS0108265) or (Y3W_RS0102400 or WP_001281933.1 or WP_001520197.1)

9. 5-Methylcytosine aminohydrolase, EC 3.5.4.1
   5-Methylcytosine + Water + proton → Ammonium + Thymine  (cytosol)
   Genes: WP_001180693.1 or Y3W_RS0100830

10. Thymidine Phosphorylase, EC 2.4.2.2, 2.4.2.4
   hydrogenphosphate + Thymidine ⇌ 2-Deoxy-D-ribose 1-phosphate + Thymine  (cytosol)
   Genes: Y3W_RS0111560 or WP_000477838.1

11. 5-Nucleotidase (UMP), EC 3.1.3.5
   Water + UMP → hydrogenphosphate + Uridine  (cytosol)
   Genes: Y3W_RS0111250 or Y3W_RS0121250

12. 5-Nucleotidase (dCMP), EC 3.1.3.5, 3.1.3.89
   dCMP + Water → Deoxycytidine + hydrogenphosphate  (cytosol)
   Genes: Y3W_RS0121250 or Y3W_RS0111250

13. Deoxycytidine Deaminase, EC 3.5.4.5
   Deoxycytidine + Water + proton → Deoxyuridine + Ammonium  (cytosol)
   Genes: (WP_000553529.1 or Y3W_RS0107650) or Y3W_RS0118340

14. 5-Nucleotidase (CMP), EC 3.1.3.5, 3.1.3.91
   CMP + Water → Cytidine + hydrogenphosphate  (cytosol)
   Genes: Y3W_RS0111250 or Y3W_RS0121250

15. Cytidine Deaminase, EC 3.5.4.5
   Cytidine + Water + proton → Ammonium + Uridine  (cytosol)
   Genes: (WP_000553529.1 or Y3W_RS0107650) or Y3W_RS0118340

16. 5-Nucleotidase (dTMP), EC 3.1.3.35, 3.1.3.5, 3.1.3.89
   dTMP + Water → hydrogenphosphate + Thymidine  (cytosol)
   Genes: Y3W_RS0111250 or Y3W_RS0121250

Genes: WP_000963846.1, Y3W_RS0100830, WP_001180693.1, WP_000553529.1, Y3W_RS0107650, Y3W_RS0118340, Y3W_RS0103140, WP_000976078.1, Y3W_RS0108265, Y3W_RS0102400, WP_001281933.1, WP_001520197.1, Y3W_RS0121250, Y3W_RS0111250, Y3W_RS0122135, Y3W_RS0106815, WP_000045169.1, WP_001182428.1, Y3W_RS0111560, WP_000477838.1

Subsystem: Pyrimidine catabolism